purine deoxyribonucleosides salvage in an organism or community that the file does not name
Subsystem of EL (cumbof/muODE), a genome-scale metabolic model of an organism or community that the file does not name. It holds 14 reactions and 1 gene.

1. ATP:2'-deoxy-5-hydroxymethylcytidine-5'-diphosphate phosphotransferase (rxn00107_c0), EC 2.7.4.6
   ATP + 2'-Deoxy-5-hydroxymethylcytidine-5'-diphosphate <=> ADP + 2'-Deoxy-5-hydroxymethylcytidine-5'-triphosphate  (cytosol)
   KEGG R00139; MetaNetX MNXR106405

2. ATP:UDP phosphotransferase (rxn00117_c0), EC 2.7.4.6
   ATP + UDP <=> ADP + UTP  (cytosol)
   KEGG R00156; MetaNetX MNXR101935

3. ATP:GDP phosphotransferase (rxn00237_c0), EC 2.7.4.6
   ATP + GDP <=> ADP + GTP  (cytosol)
   KEGG R00330; MetaNetX MNXR96119

4. ATP:nucleoside-diphosphate phosphotransferase (rxn00238_c0), EC 2.7.4.6
   ATP + NDP <=> ADP + NTP  (cytosol)
   KEGG R00331; MetaNetX MNXR106478

5. ATP:CDP phosphotransferase (rxn00409_c0), EC 2.7.4.6
   ATP + CDP <=> ADP + CTP  (cytosol)
   KEGG R00570; MetaNetX MNXR101936

6. ATP:IDP phosphotransferase (rxn00515_c0), EC 2.7.4.6
   ATP + IDP <=> ADP + ITP  (cytosol)
   KEGG R00722; MetaNetX MNXR101941

7. ATP:dAMP phosphotransferase (rxn01127_c0), EC 2.7.4.3
   H+ + ATP + dAMP <=> ADP + dADP  (cytosol)
   Genes: CP001726_1_2152
   KEGG R01547; MetaNetX MNXR96117

8. ATP:dADP phosphotransferase (rxn00839_c0), EC 2.7.4.6
   ATP + dADP <=> ADP + dATP  (cytosol)
   KEGG R01137; MetaNetX MNXR101940

9. ATP:dGDP phosphotransferase (rxn01353_c0), EC 2.7.4.6
   ATP + dGDP <=> ADP + dGTP  (cytosol)
   KEGG R01857; MetaNetX MNXR96118

10. ATP:dTDP phosphotransferase (rxn01512_c0), EC 2.7.4.6
   ATP + dTDP <=> ADP + TTP  (cytosol)
   KEGG R02093; MetaNetX MNXR101937

11. ATP:dCDP phosphotransferase (rxn01673_c0), EC 2.7.4.6
   ATP + dCDP <=> ADP + dCTP  (cytosol)
   KEGG R02326; MetaNetX MNXR101939

12. ATP:dUDP phosphotransferase (rxn01678_c0), EC 2.7.4.6
   ATP + dUDP <=> ADP + dUTP  (cytosol)
   KEGG R02331; MetaNetX MNXR101938

13. ATP:dIDP phosphotransferase (rxn02517_c0), EC 2.7.4.6
   ATP + dIDP <=> ADP + dITP  (cytosol)
   KEGG R03530; MetaNetX MNXR101934

14. ATP:deoxynucleoside-phosphate phosphotransferase (rxn06630_c0), EC 2.7.4.25, 2.7.4.14, 2.7.4.13
   ATP + Deoxynucleoside phosphate <=> ADP + Deoxynucleoside diphosphate  (cytosol)